Pathway: Glyoxylate and dicarboxylate metabolism - Burkholderia pseudomallei 1026b
KEGG pathway bpz00630
Organism: Burkholderia pseudomallei 1026b (Prokaryotes > Bacteria > Betaproteobacteria > Burkholderia)
Genes are placed on KEGG's reference pathway by orthology. The organism may not use every step.
Only part of this genome's gene assignments is listed here.
Class: Metabolism > Carbohydrate metabolism

[Glyoxylate cycle (module M00012, complete in this genome)]
1. Acetyl-CoA + Oxaloacetate <=> Citrate. Citrate + CoA <=> Acetyl-CoA + H2O + Oxaloacetate (R00351, EC 2.3.3.1, 2.3.3.5). Catalysed by citrate synthase: BP1026B_I2656, gltA (BP1026B_II1835); 2-methylcitrate synthase: prpC (BP1026B_II0230).
2. Citrate <=> cis-Aconitate. Citrate <=> cis-Aconitate + H2O (R01325, EC 4.2.1.3). Catalysed by aconitate hydratase: BP1026B_II1847.
3. cis-Aconitate <=> Isocitrate. Isocitrate <=> cis-Aconitate + H2O (R01900, EC 4.2.1.3). Catalysed by aconitate hydratase: BP1026B_II1847.
4. Isocitrate => Glyoxylate. Isocitrate <=> Succinate + Glyoxylate (R00479, EC 4.1.3.1). Catalysed by isocitrate/methylisocitrate lyase: aceA (BP1026B_I1208).
5. Acetyl-CoA + Glyoxylate <=> (S)-Malate. (S)-Malate + CoA <=> Acetyl-CoA + H2O + Glyoxylate (R00472, EC 2.3.3.9). Catalysed by malate synthase: aceB (BP1026B_I1204).
6. (S)-Malate <=> Oxaloacetate. (S)-Malate + NAD+ <=> Oxaloacetate + NADH + H+ (R00342, EC 1.1.1.37). Catalysed by malate dehydrogenase: mdh (BP1026B_II1843).

[Further reactions]
Acetyl-CoA => Acetoacetyl-CoA. 2 Acetyl-CoA <=> CoA + Acetoacetyl-CoA (R00238, EC 2.3.1.16, 2.3.1.9). Catalysed by acetyl-CoA C-acetyltransferase: BP1026B_I0064, BP1026B_I1361, phbA (BP1026B_I1470), BP1026B_I1476, BP1026B_I3135.
Acetoacetyl-CoA => (R)-3-Hydroxybutanoyl-CoA. (R)-3-Hydroxybutanoyl-CoA + NADP+ <=> Acetoacetyl-CoA + NADPH + H+ (R01977, EC 1.1.1.36). Catalysed by acetoacetyl-CoA reductase: phbB (BP1026B_I1471), BP1026B_II2055.
2-Phosphoglycolate => Glycolate. 2-Phosphoglycolate + H2O <=> Glycolate + Orthophosphate (R01334, EC 3.1.3.18). Catalysed by phosphoglycolate phosphatase: BP1026B_I0251, BP1026B_I0866.
Glycolate + Oxygen <=> Glyoxylate + Hydrogen peroxide (R00475, EC 1.1.3.15). Catalysed by glycolate dehydrogenase FAD-linked subunit: glcD (BP1026B_I0468); glycolate dehydrogenase FAD-binding subunit: glcE (BP1026B_I0467); glycolate dehydrogenase iron-sulfur subunit: glcF (BP1026B_I0466).
Hydrogen peroxide => Oxygen. 2 Hydrogen peroxide <=> Oxygen + 2 H2O (R00009, EC 1.11.1.6). Catalysed by catalase: BP1026B_I0073, katB (BP1026B_II1088), katE (BP1026B_II2382).
Glycine => L-Serine. 5,10-Methylenetetrahydrofolate + Glycine + H2O <=> Tetrahydrofolate + L-Serine (R00945, EC 2.1.2.1). Catalysed by glycine hydroxymethyltransferase: glyA (BP1026B_I0555), BP1026B_II0605.
Hydroxypyruvate => D-Glycerate. D-Glycerate + NAD+ <=> Hydroxypyruvate + NADH + H+ (R01388, EC 1.1.1.81). Catalysed by glyoxylate/hydroxypyruvate/2-ketogluconate reductase: BP1026B_I0856, tkrA (BP1026B_I1517); glyoxylate/hydroxypyruvate reductase: BP1026B_I3172.
Hydroxypyruvate => D-Glycerate. D-Glycerate + NADP+ <=> Hydroxypyruvate + NADPH + H+ (R01392, EC 1.1.1.79, 1.1.1.81). Catalysed by glyoxylate/hydroxypyruvate/2-ketogluconate reductase: BP1026B_I0856, tkrA; glyoxylate/hydroxypyruvate reductase: BP1026B_I3172.
Glycine => Ammonia. Glycine + Tetrahydrofolate + NAD+ <=> 5,10-Methylenetetrahydrofolate + Ammonia + CO2 + NADH + H+ (R01221, EC 1.4.1.27). Catalysed by glycine cleavage system P protein (glycine dehydrogenase): gcvP (BP1026B_I3650); dihydrolipoyl dehydrogenase: BP1026B_I1030, odhL (BP1026B_I1873), lpdV (BP1026B_II2445); glycine cleavage system T protein (aminomethyltransferase): gcvT (BP1026B_I3647); glycine cleavage system H protein: gcvH (BP1026B_I3648).
Glyoxylate => 2-Hydroxy-3-oxopropanoate. 2 Glyoxylate <=> 2-Hydroxy-3-oxopropanoate + CO2 (R00013, EC 4.1.1.47). Catalysed by tartronate-semialdehyde synthase: gcl (BP1026B_I1387).
Oxalate => Formate. Oxalate <=> Formate + CO2 (R00522, EC 4.1.1.2). Catalysed by oxalate decarboxylase: BP1026B_II1057.
Formate <=> CO2. Formate + NAD+ <=> H+ + CO2 + NADH (R00519, EC 1.17.1.9). Catalysed by formate dehydrogenase major subunit: fdsA (BP1026B_I0782), fdoG (BP1026B_II1781), BP1026B_II1782; formate dehydrogenase iron-sulfur subunit: fdsB (BP1026B_I0783), fdoH (BP1026B_II1780); formate dehydrogenase subunit delta: fdsD (BP1026B_I0781); formate dehydrogenase subunit gamma: fdsG (BP1026B_I0784), fdoI (BP1026B_II1779).
Formyl-CoA => Oxalyl-CoA + Formate. Formyl-CoA + Oxalate <=> Formate + Oxalyl-CoA (R07290, EC 2.8.3.16). Catalysed by formyl-CoA transferase: BP1026B_I1437.
Glycolate <=> Glyoxylate. Glycolate + NADP+ <=> Glyoxylate + NADPH + H+ (R00465, EC 1.1.1.79). Catalysed by glyoxylate/hydroxypyruvate/2-ketogluconate reductase: BP1026B_I0856, tkrA; glyoxylate/hydroxypyruvate reductase: BP1026B_I3172.
Glycolate => Glyoxylate. Glycolate + Acceptor <=> Glyoxylate + Reduced acceptor (R00476, EC 1.1.99.14). Catalysed by glycolate dehydrogenase FAD-linked subunit: glcD; glycolate dehydrogenase FAD-binding subunit: glcE; glycolate dehydrogenase iron-sulfur subunit: glcF.
L-Glutamate => L-Glutamine. ATP + L-Glutamate + Ammonia <=> ADP + Orthophosphate + L-Glutamine (R00253, EC 6.3.1.2). Catalysed by glutamine synthetase: BP1026B_I0992, glnA (BP1026B_I1009), BP1026B_II0523.
Hydroxypyruvate <=> 2-Hydroxy-3-oxopropanoate (R01394, EC 5.3.1.22). Catalysed by hydroxypyruvate isomerase: hyi (BP1026B_I1386).
D-Glycerate <=> 2-Hydroxy-3-oxopropanoate. D-Glycerate + NAD+ <=> 2-Hydroxy-3-oxopropanoate + NADH + H+ (R01745, EC 1.1.1.60). Catalysed by 2-hydroxy-3-oxopropionate reductase: glxR (BP1026B_I1385).
D-Glycerate <=> 2-Hydroxy-3-oxopropanoate. D-Glycerate + NADP+ <=> 2-Hydroxy-3-oxopropanoate + NADPH + H+ (R01747, EC 1.1.1.60). Catalysed by 2-hydroxy-3-oxopropionate reductase: glxR.
D-Glycerate => 2-Phospho-D-glycerate. D-Glycerate + ATP <=> 2-Phospho-D-glycerate + ADP (R08572, EC 2.7.1.165). Catalysed by glycerate 2-kinase: BP1026B_I1331, glxK (BP1026B_II0143).
Acetate => Acetyl-CoA. ATP + Acetate + CoA <=> AMP + Diphosphate + Acetyl-CoA (R00235, EC 6.2.1.1). Catalysed by acetyl-CoA synthetase: BP1026B_I2077, acoE (BP1026B_II0416), BP1026B_II0683.
4-Hydroxy-2-oxoglutarate <=> Pyruvate + Glyoxylate (R00470, EC 4.1.3.42). Catalysed by 2-dehydro-3-deoxyphosphogluconate aldolase / (4S)-4-hydroxy-2-oxoglutarate aldolase: eda (BP1026B_I0379).
N-Formylderivatives => Formate. N-Formyl-L-glutamate + H2O <=> Formate + L-Glutamate (R00525, EC 3.5.1.68). Catalysed by N-formylglutamate deformylase: BP1026B_I0988.
N-Formylderivatives => Formate. 10-Formyltetrahydrofolate + H2O <=> Formate + Tetrahydrofolate (R00944, EC 3.5.1.10). Catalysed by formyltetrahydrofolate deformylase: purU (BP1026B_I2952), BP1026B_II0616.
N-Formylderivatives => Formate. L-Formylkynurenine + H2O <=> Formate + L-Kynurenine (R01959, EC 3.5.1.9). Catalysed by arylformamidase: BP1026B_I2038; arylformamidase: BP1026B_I2700.
meso-Tartaric acid <=> 2-Hydroxy-3-oxosuccinate. meso-Tartaric acid + NAD+ <=> 2-Hydroxy-3-oxosuccinate + NADH + H+ (R02545, EC 1.1.1.93). Catalysed by tartrate dehydrogenase/decarboxylase / D-malate dehydrogenase: BP1026B_II0012.
(R,R)-Tartaric acid <=> 2-Hydroxy-3-oxosuccinate. (R,R)-Tartaric acid + NAD+ <=> 2-Hydroxy-3-oxosuccinate + NADH + H+ (R06180, EC 1.1.1.93). Catalysed by tartrate dehydrogenase/decarboxylase / D-malate dehydrogenase: BP1026B_II0012.

[Modules complete in this genome]
Glyoxylate cycle (M00012)
Glycine cleavage system (M00621)
